E. coli iJR904 (bioasp/meneco-pp): Glycerophospholipid metabolism
Organism: an organism or community that the file does not name
4 reactions.
The model file names no subsystems; reactions are grouped by the subsystem or pathway that their identifiers have in BiGG, VMH, KEGG or MetaCyc, so a group may be only a fragment of its pathway.

1. Glycerophosphodiester phosphodiesterase (Glycerophosphoethanolamine) (GPDDA2), EC 3.1.4.2, 3.1.4.46
   Sn-Glycero-3-phosphoethanolamine + H2O -> H+ + Glycerol 3-phosphate + Ethanolamine  (cytosol)

2. Glycerophosphodiester phosphodiesterase (Glycerophosphoserine) (GPDDA3), EC 3.1.4.46
   Glycerophosphoserine + H2O -> H+ + ser-L + Glycerol 3-phosphate  (cytosol)

3. Glycerophosphodiester phosphodiesterase (Glycerophosphoglycerol) (GPDDA4), EC 3.1.4.46
   Glycerophosphoglycerol + H2O -> H+ + Glycerol 3-phosphate + Glycerol  (cytosol)

4. Glycerophosphodiester phosphodiesterase (Glycerophosphoinositol) (GPDDA5), EC 3.1.4.44
   Sn-Glycero-3-phospho-1-inositol + H2O -> H+ + Myo-Inositol + Glycerol 3-phosphate  (cytosol)